One subsystem of AGORA2 Escherichia coli P0304816 5, a genome-scale metabolic model of Escherichia coli P0304816 5, version 2.01: 5 reactions and 3 genes.

- ATP + H+ + Propionate → Propinol adenylate + Diphosphate in the cytosol. Propanoate:CoA ligase (AMP-forming) irreversible, encoded by ECP03048165_RS24575.
- Propinol adenylate + CoA ⇌ AMP + H+ + Propanoyl-CoA in the cytosol. Propinol Adenylate:Coa Ligase (AMP-Forming) Ec:6.2.1.17 Ec:6.2.1.1, encoded by ECP03048165_RS24575.
- ATP + D-glycerate → 3-Phospho-D-glycerate + ADP + H+ in the cytosol. ATP:(R)-Glycerate 3-Phosphotransferase Ec:2.7.1.31, encoded by ECP03048165_RS05100.
- Isocitrate + NADP+ ⇌ oxalatosuccinate(3-) + H+ + NADPH in the cytosol. Isocitrate:NADP+ Oxidoreductase (Decarboxylating) Ec:1.1.1.42, encoded by ECP03048165_RS08780.
- oxalatosuccinate(3-) + H+ → 2-Oxoglutarate + CO2 in the cytosol. Oxalosuccinate:NADP+ Oxidoreductase (Decarboxylating) Ec:1.1.1.42, encoded by ECP03048165_RS08780.

Subsystem: Unassigned